A KEGG organism pathway
Organism: Burkholderia oklahomensis EO147 (Prokaryotes > Bacteria > Betaproteobacteria > Burkholderia)
The steps and any description are KEGG's general ones. This genome's genes are matched to them by orthology.

[Reaction sequence 1]
(1) Pyruvate => (S)-2-Acetolactate. (S)-2-Acetolactate + CO2 <=> 2 Pyruvate (R00226, EC 2.2.1.6). Catalysed by acetolactate synthase I/II/III large subunit: DM82_3092, DM82_4491, DM82_5075, ilvB (DM82_609), DM82_6168; acetolactate synthase I/III small subunit: ilvN (DM82_610).
(2) (S)-2-Acetolactate <=> 3-Hydroxy-3-methyl-2-oxobutanoic acid (R05071, EC 1.1.1.86). Catalysed by ketol-acid reductoisomerase: DM82_4310, ilvC (DM82_611).
(3) 3-Hydroxy-3-methyl-2-oxobutanoic acid => (R)-2,3-Dihydroxy-3-methylbutanoate. (R)-2,3-Dihydroxy-3-methylbutanoate + NADP+ <=> 3-Hydroxy-3-methyl-2-oxobutanoic acid + NADPH + H+ (R04440, EC 1.1.1.86). Catalysed by ketol-acid reductoisomerase: DM82_4310, ilvC.
- Alternative to steps 2-3: (S)-2-Acetolactate => (R)-2,3-Dihydroxy-3-methylbutanoate. (R)-2,3-Dihydroxy-3-methylbutanoate + NADP+ <=> (S)-2-Acetolactate + NADPH + H+ (R04439, EC 1.1.1.86). Catalysed by ketol-acid reductoisomerase: DM82_4310, ilvC.
(4) (R)-2,3-Dihydroxy-3-methylbutanoate => 3-Methyl-2-oxobutanoic acid. (R)-2,3-Dihydroxy-3-methylbutanoate <=> 3-Methyl-2-oxobutanoic acid + H2O (R04441, EC 4.2.1.9). Catalysed by dihydroxy-acid dehydratase: ilvD (DM82_402).
(5) 3-Methyl-2-oxobutanoic acid <=> L-Valine. L-Valine + 2-Oxoglutarate <=> 3-Methyl-2-oxobutanoic acid + L-Glutamate (R01214, EC 2.6.1.42). Catalysed by branched-chain amino acid aminotransferase: ilvE (DM82_186), ilvE (DM82_6082).
(6) New starting compound: 2-Oxobutanoate => (S)-2-Aceto-2-hydroxybutanoate. Pyruvate + 2-Oxobutanoate <=> (S)-2-Aceto-2-hydroxybutanoate + CO2 (R08648, EC 2.2.1.6). Catalysed by acetolactate synthase I/II/III large subunit: DM82_3092, DM82_4491, DM82_5075, ilvB, DM82_6168; acetolactate synthase I/III small subunit: ilvN.
(7) (S)-2-Aceto-2-hydroxybutanoate <=> (R)-3-Hydroxy-3-methyl-2-oxopentanoate (R05069, EC 1.1.1.86). Catalysed by ketol-acid reductoisomerase: DM82_4310, ilvC.
(8) (R)-3-Hydroxy-3-methyl-2-oxopentanoate => (R)-2,3-Dihydroxy-3-methylpentanoate. (R)-2,3-Dihydroxy-3-methylpentanoate + NADP+ <=> (R)-3-Hydroxy-3-methyl-2-oxopentanoate + NADPH + H+ (R05068, EC 1.1.1.86). Catalysed by ketol-acid reductoisomerase: DM82_4310, ilvC.
(9) (R)-2,3-Dihydroxy-3-methylpentanoate => (S)-3-Methyl-2-oxopentanoic acid. (R)-2,3-Dihydroxy-3-methylpentanoate <=> (S)-3-Methyl-2-oxopentanoic acid + H2O (R05070, EC 4.2.1.9). Catalysed by dihydroxy-acid dehydratase: ilvD.
(10) (S)-3-Methyl-2-oxopentanoic acid <=> L-Isoleucine. L-Isoleucine + 2-Oxoglutarate <=> (S)-3-Methyl-2-oxopentanoic acid + L-Glutamate (R02199, EC 2.6.1.42). Catalysed by branched-chain amino acid aminotransferase: ilvE.

[Reaction sequence 2]
(1) Oxaloacetate + Acetyl-CoA => Citrate. Citrate + CoA <=> Acetyl-CoA + H2O + Oxaloacetate (R00351, EC 2.3.3.1, 2.3.3.5). Catalysed by citrate synthase: DM82_278, gltA (DM82_5962); 2-methylcitrate synthase: DM82_4211.
(2) Citrate => Isocitrate. Citrate <=> cis-Aconitate + H2O (R01325, EC 4.2.1.3). Catalysed by aconitate hydratase: acnA (DM82_5973). Then: Isocitrate <=> cis-Aconitate + H2O (R01900, EC 4.2.1.3). Catalysed by aconitate hydratase: acnA. Alternatively: Citrate <=> Isocitrate (R01324, EC 4.2.1.3). Catalysed by aconitate hydratase: acnA.
(3) Isocitrate => 2-Oxoglutarate. Isocitrate + NADP+ <=> Oxalosuccinate + NADPH + H+ (R01899, EC 1.1.1.42). Catalysed by isocitrate dehydrogenase: icd (DM82_286). Then: Oxalosuccinate <=> 2-Oxoglutarate + CO2 (R00268, EC 1.1.1.42). Catalysed by isocitrate dehydrogenase: icd. Alternatively: Isocitrate + NADP+ <=> 2-Oxoglutarate + CO2 + NADPH + H+ (R00267, EC 1.1.1.42). Catalysed by isocitrate dehydrogenase: icd.

[Reaction sequence 3]
(1) L-Glutamate => N-Acetyl-L-glutamate. Acetyl-CoA + L-Glutamate <=> CoA + N-Acetyl-L-glutamate (R00259, EC 2.3.1.1). Catalysed by glutamate N-acetyltransferase / amino-acid N-acetyltransferase: argJ (DM82_2681); amino-acid N-acetyltransferase: argA (DM82_1930).
(2) N-Acetyl-L-glutamate => N-Acetyl-L-glutamate 5-phosphate. ATP + N-Acetyl-L-glutamate <=> ADP + N-Acetyl-L-glutamate 5-phosphate (R02649, EC 2.7.2.8). Catalysed by acetylglutamate kinase: argB (DM82_3385).
(3) N-Acetyl-L-glutamate 5-phosphate => N-Acetyl-L-glutamate 5-semialdehyde. N-Acetyl-L-glutamate 5-semialdehyde + Orthophosphate + NADP+ <=> N-Acetyl-L-glutamate 5-phosphate + NADPH + H+ (R03443, EC 1.2.1.38). Catalysed by N-acetyl-gamma-glutamyl-phosphate reductase: argC (DM82_2960).
(4) N-Acetyl-L-glutamate 5-semialdehyde => N-Acetylornithine. N-Acetylornithine + 2-Oxoglutarate <=> N-Acetyl-L-glutamate 5-semialdehyde + L-Glutamate (R02283, EC 2.6.1.11). Catalysed by acetylornithine/N-succinyldiaminopimelate aminotransferase: DM82_319.
(5) N-Acetylornithine => L-Ornithine. N-Acetylornithine + H2O <=> Acetate + L-Ornithine (R00669, EC 3.5.1.16). Catalysed by acetylornithine deacetylase: argE (DM82_1652). Alternatively: N-Acetylornithine + L-Glutamate <=> L-Ornithine + N-Acetyl-L-glutamate (R02282, EC 2.3.1.35). Catalysed by glutamate N-acetyltransferase / amino-acid N-acetyltransferase: argJ.

[Reaction sequence 4]
(1) 3-Methyl-2-oxobutanoic acid + Acetyl-CoA => alpha-Isopropylmalate. alpha-Isopropylmalate + CoA <=> Acetyl-CoA + 3-Methyl-2-oxobutanoic acid + H2O (R01213, EC 2.3.3.13). Catalysed by 2-isopropylmalate synthase: leuA (DM82_3723), leuA (DM82_614).
(2) alpha-Isopropylmalate => (2R,3S)-3-Isopropylmalate. alpha-Isopropylmalate <=> 2-Isopropylmaleate + H2O (R03968, EC 4.2.1.33). Catalysed by 3-isopropylmalate/(R)-2-methylmalate dehydratase large subunit: leuC (DM82_5955); 3-isopropylmalate/(R)-2-methylmalate dehydratase small subunit: leuD (DM82_5954). Then: (2R,3S)-3-Isopropylmalate <=> 2-Isopropylmaleate + H2O (R04001, EC 4.2.1.33). Catalysed by 3-isopropylmalate/(R)-2-methylmalate dehydratase large subunit: leuC; 3-isopropylmalate/(R)-2-methylmalate dehydratase small subunit: leuD.
(3) (2R,3S)-3-Isopropylmalate => 4-Methyl-2-oxopentanoate. (2R,3S)-3-Isopropylmalate + NAD+ <=> (2S)-2-Isopropyl-3-oxosuccinate + NADH + H+ (R04426, EC 1.1.1.85). Catalysed by 3-isopropylmalate dehydrogenase: leuB (DM82_5953). Then: 4-Methyl-2-oxopentanoate + CO2 <=> (2S)-2-Isopropyl-3-oxosuccinate (R01652). Non-enzymatic.

[Reaction sequence 5 (genes listed for only part of it)]
(1) L-Aspartate => 4-Phospho-L-aspartate. ATP + L-Aspartate <=> ADP + 4-Phospho-L-aspartate (R00480, EC 2.7.2.4). Catalysed by aspartate kinase: DM82_1841.
(2) 4-Phospho-L-aspartate => L-Aspartate 4-semialdehyde. L-Aspartate 4-semialdehyde + Orthophosphate + NADP+ <=> 4-Phospho-L-aspartate + NADPH + H+ (R02291, EC 1.2.1.11). Catalysed by aspartate-semialdehyde dehydrogenase: asd (DM82_5952).
(3) L-Aspartate 4-semialdehyde => L-2,4-Diaminobutanoate. L-Glutamate + L-Aspartate 4-semialdehyde <=> 2-Oxoglutarate + L-2,4-Diaminobutanoate (R06977, EC 2.6.1.76). Catalysed by diaminobutyrate-2-oxoglutarate transaminase: DM82_3691.
(4) L-2,4-Diaminobutanoate => N(gamma)-Acetyldiaminobutyrate. Reaction R06978. No gene is listed for this step.
(5) N(gamma)-Acetyldiaminobutyrate => Ectoine. Reaction R06979. No gene is listed for this step.

[Reaction sequence 6 (genes listed for only part of it)]
(1) Pyruvate => (R)-2-Methylmalate. Reaction R07399. No gene is listed for this step.
(2) (R)-2-Methylmalate => 2-Methylmaleate. (R)-2-Methylmalate <=> 2-Methylmaleate + H2O (R03896, EC 4.2.1.35). Catalysed by 3-isopropylmalate/(R)-2-methylmalate dehydratase large subunit: leuC; 3-isopropylmalate/(R)-2-methylmalate dehydratase small subunit: leuD.
(3) 2-Methylmaleate => D-erythro-3-Methylmalate. 2-Methylmaleate + H2O <=> D-erythro-3-Methylmalate (R03898, EC 4.2.1.35). Catalysed by 3-isopropylmalate/(R)-2-methylmalate dehydratase large subunit: leuC; 3-isopropylmalate/(R)-2-methylmalate dehydratase small subunit: leuD.
(4) D-erythro-3-Methylmalate => 2-Oxobutanoate. 2-Oxobutanoate + CO2 + NADH + H+ <=> D-erythro-3-Methylmalate + NAD+ (R00994, EC 1.1.1.85). Catalysed by 3-isopropylmalate dehydrogenase: leuB.

[Further reactions]
- 2-Oxoglutarate <=> L-Glutamate. L-Alanine + 2-Oxoglutarate <=> Pyruvate + L-Glutamate (R00258, EC 2.6.1.2). Catalysed by alanine-synthesizing transaminase: DM82_1536.
- 2-Oxoglutarate => Succinyl-CoA. 2-Oxoglutarate + CoA + NAD+ <=> Succinyl-CoA + CO2 + NADH + H+ (R08549, EC 1.2.1.105). Catalysed by 2-oxoglutarate dehydrogenase E1 component: sucA (DM82_1035); dihydrolipoyl dehydrogenase: lpdA (DM82_1037), lpdA (DM82_1902), lpdA (DM82_4061); 2-oxoglutarate dehydrogenase E2 component (dihydrolipoamide succinyltransferase): sucB (DM82_1036).
- 2-Oxoadipate => Glutaryl-CoA. 2-Oxoadipate + CoA + NAD+ <=> Glutaryl-CoA + CO2 + NADH + H+ (R01933, EC 1.2.1.-). Catalysed by dihydrolipoyl dehydrogenase: lpdA; 2-oxoglutarate dehydrogenase E2 component (dihydrolipoamide succinyltransferase): sucB.
- 2-Oxoadipate <=> L-2-Aminoadipate. L-2-Aminoadipate + 2-Oxoglutarate <=> 2-Oxoadipate + L-Glutamate (R01939, EC 2.6.1.39). Catalysed by 2-aminoadipate transaminase: DM82_509, DM82_5642, DM82_844.
- Pyruvate => Acetyl-CoA. Pyruvate + CoA + NAD+ <=> Acetyl-CoA + CO2 + NADH + H+ (R00209, EC 1.2.1.104). Catalysed by pyruvate dehydrogenase E1 component: aceE (DM82_1904), aceE (DM82_5957); dihydrolipoyl dehydrogenase: lpdA; pyruvate dehydrogenase E2 component (dihydrolipoyllysine-residue acetyltransferase): acoC (DM82_1517), aceF (DM82_1903).
- 3-Methyl-2-oxobutanoic acid => 2-Methylpropanoyl-CoA. 3-Methyl-2-oxobutanoic acid + CoA + NAD+ <=> 2-Methylpropanoyl-CoA + CO2 + NADH + H+ (R01210, EC 1.2.1.25). Catalysed by 2-oxoisovalerate dehydrogenase E1 component subunit alpha: pdhA (DM82_3777), bkdA1 (DM82_4058); 2-oxoisovalerate dehydrogenase E1 component subunit beta: DM82_3776, bkdA2 (DM82_4059); dihydrolipoyl dehydrogenase: lpdA; 2-oxoisovalerate dehydrogenase E2 component (dihydrolipoyl transacylase): DM82_3775, bkdB (DM82_4060).
- 2-Oxobutanoate <=> (S)-2-Aminobutanoate. (S)-2-Aminobutanoate + 2-Oxoglutarate <=> 2-Oxobutanoate + L-Glutamate (R10991, EC 2.6.1.42). Catalysed by branched-chain amino acid aminotransferase: ilvE.
- (S)-3-Methyl-2-oxopentanoic acid => (S)-2-Methylbutanoyl-CoA. (S)-3-Methyl-2-oxopentanoic acid + CoA + NAD+ <=> (S)-2-Methylbutanoyl-CoA + CO2 + NADH + H+ (R03171, EC 1.2.1.25). Catalysed by 2-oxoisovalerate dehydrogenase E1 component subunit alpha: pdhA, bkdA1; 2-oxoisovalerate dehydrogenase E1 component subunit beta: DM82_3776, bkdA2; dihydrolipoyl dehydrogenase: lpdA; 2-oxoisovalerate dehydrogenase E2 component (dihydrolipoyl transacylase): DM82_3775, bkdB.
- alpha-Isopropylmalate => (2R,3S)-3-Isopropylmalate. (2R,3S)-3-Isopropylmalate <=> alpha-Isopropylmalate (R10170, EC 4.2.1.33). Catalysed by 3-isopropylmalate/(R)-2-methylmalate dehydratase large subunit: leuC; 3-isopropylmalate/(R)-2-methylmalate dehydratase small subunit: leuD.
- (2R,3S)-3-Isopropylmalate => 4-Methyl-2-oxopentanoate. (2R,3S)-3-Isopropylmalate + NAD+ <=> 4-Methyl-2-oxopentanoate + CO2 + NADH + H+ (R10052, EC 1.1.1.85). Catalysed by 3-isopropylmalate dehydrogenase: leuB.
- 4-Methyl-2-oxopentanoate <=> L-Leucine. L-Leucine + 2-Oxoglutarate <=> 4-Methyl-2-oxopentanoate + L-Glutamate (R01090, EC 2.6.1.42). Catalysed by branched-chain amino acid aminotransferase: ilvE.
- 4-Methyl-2-oxopentanoate => 3-Methylbutanoyl-CoA. 4-Methyl-2-oxopentanoate + CoA + NAD+ <=> 3-Methylbutanoyl-CoA + CO2 + NADH + H+ (R01651, EC 1.2.1.25). Catalysed by 2-oxoisovalerate dehydrogenase E1 component subunit alpha: pdhA, bkdA1; 2-oxoisovalerate dehydrogenase E1 component subunit beta: DM82_3776, bkdA2; dihydrolipoyl dehydrogenase: lpdA; 2-oxoisovalerate dehydrogenase E2 component (dihydrolipoyl transacylase): DM82_3775, bkdB.
- L-Alanine <=> Pyruvate. L-Alanine + Glyoxylate <=> Pyruvate + Glycine (R00369, EC 2.6.1.-). Catalysed by 2-aminoadipate transaminase: DM82_509, DM82_5642, DM82_844.
- 2-(2'-Methylthio)ethylmalic acid <=> 3-(2'-Methylthio)ethylmalic acid (R08620, EC 4.2.1.170). Catalysed by 3-isopropylmalate/(R)-2-methylmalate dehydratase large subunit: leuC.
- Links 2-Oxo-5-methylthiopentanoic acid and Homomethionine. 2-Oxo-5-methylthiopentanoic acid + L-Amino acid <=> Homomethionine + 2-Oxo acid (R08622, EC 2.6.1.-). Catalysed by branched-chain amino acid aminotransferase: ilvE.
- 2-(3'-Methylthio)propylmalic acid <=> 3-(3'-Methylthio)propylmalic acid (R08624, EC 4.2.1.170). Catalysed by 3-isopropylmalate/(R)-2-methylmalate dehydratase large subunit: leuC.
- Links 2-Oxo-6-methylthiohexanoic acid and Dihomomethionine. 2-Oxo-6-methylthiohexanoic acid + L-Amino acid <=> Dihomomethionine + 2-Oxo acid (R08626, EC 2.6.1.-). Catalysed by branched-chain amino acid aminotransferase: ilvE.
- 2-(4'-Methylthio)butylmalic acid <=> 3-(4'-Methylthio)butylmalic acid (R08628, EC 4.2.1.170). Catalysed by 3-isopropylmalate/(R)-2-methylmalate dehydratase large subunit: leuC.
- 2-(5'-Methylthio)pentylmalic acid <=> 3-(5'-Methylthio)pentylmalic acid (R08634, EC 4.2.1.170). Catalysed by 3-isopropylmalate/(R)-2-methylmalate dehydratase large subunit: leuC.
- 2-(6'-Methylthio)hexylmalic acid <=> 3-(6'-Methylthio)hexylmalic acid (R08641, EC 4.2.1.170). Catalysed by 3-isopropylmalate/(R)-2-methylmalate dehydratase large subunit: leuC.
- 2-(7'-Methylthio)heptylmalic acid <=> 3-(7'-Methylthio)heptylmalic acid (R08645, EC 4.2.1.170). Catalysed by 3-isopropylmalate/(R)-2-methylmalate dehydratase large subunit: leuC.

Name of this pathway: 2-Oxocarboxylic acid metabolism - Burkholderia oklahomensis EO147
KEGG pathway bok01210
Class: Pathway map

[Modules complete in this genome]
- Valine/isoleucine biosynthesis, pyruvate => valine / 2-oxobutanoate => isoleucine (M00019)
- Ornithine biosynthesis, glutamate => ornithine (M00028)
- Citrate cycle, first carbon oxidation, oxaloacetate => 2-oxoglutarate (M00010)
- Citrate cycle, second carbon oxidation, 2-oxoglutarate => oxaloacetate (M00011)
- Leucine biosynthesis, 2-oxoisovalerate => 2-oxoisocaproate (M00432)
- Pyruvate oxidation, pyruvate => acetyl-CoA (M00307)
